Riboflavin metabolism in Phascolarctobacterium sp. CAG:207
Subsystem of 1262914.0 (lanl/friendlyNets), a genome-scale metabolic model of Phascolarctobacterium sp. CAG:207. It holds 9 reactions and 5 genes.
The model file names no subsystems; reactions are grouped by the subsystem or pathway that their identifiers have in BiGG, VMH, KEGG or MetaCyc, so a group may be only a fragment of its pathway.

1. D-ribulose 5-phosphate formate-lyase (L-3,4-dihydroxybutan-2-one 4-phosphate-forming) (rxn05040_c0), EC 4.1.99.12
   D-Ribulose5-phosphate → Formate + 3-4-dihydroxy-2-butanone4-phosphate + H+  (cytosol)
   Genes: CDB46482.1

2. 5-amino-6-(D-ribitylamino)uracil butanedionetransferase (rxn03080_c0), EC 2.5.1.78
   4--1-D-Ribitylamino-5-aminouracil + 3-4-dihydroxy-2-butanone4-phosphate → 6-7-Dimethyl-8--1-D-ribityllumazine + 2 H2O + Phosphate + H+  (cytosol)
   Genes: CDB46483.1

3. 6,7-Dimethyl-8-(1-D-ribityl)lumazine:6,7-dimethyl-8-(1-D-ribityl)lumazine 2,3-butanediyltransferase (rxn00048_c0), EC 2.5.1.9
   H+ + 2 6-7-Dimethyl-8--1-D-ribityllumazine → Riboflavin + 4--1-D-Ribitylamino-5-aminouracil  (cytosol)
   Genes: CDB46481.1

4. ATP:riboflavin 5'-phosphotransferase (rxn00392_c0), EC 2.7.1.26
   Riboflavin + ATP → FMN + ADP + H+  (cytosol)
   Genes: CDB46447.1

5. ATP:FMN adenylyltransferase (rxn00122_c0), EC 2.7.7.2
   ATP + FMN → PPi + FAD  (cytosol)
   Genes: CDB46447.1

6. GTP 7,8-8,9-dihydrolase (diphosphate-forming) (rxn00300_c0), EC 3.5.4.25
   3 H2O + GTP → 2,5-Diamino-6-(5'-phosphoribosylamino)-4-pyrimidineone + PPi + Formate + 3 H+  (cytosol)
   Genes: CDB46482.1

7. 2,5-Diamino-6-hydroxy-4-(5-phosphoribosylamino)-pyrimidine 2-aminohydrolase (rxn02475_c0), EC 3.5.4.26
   H2O + H+ + 2,5-Diamino-6-(5'-phosphoribosylamino)-4-pyrimidineone → 5-Amino-6--5-phosphoribosylaminouracil + NH3  (cytosol)
   Genes: CDB46480.1

8. 5-amino-6-(5-phosphoribitylamino)uracil:NADP+ 1'-oxidoreductase (rxn02474_c0), EC 1.1.1.193
   5-Amino-6--5-phosphoribitylaminouracil + NADP ⇌ NADPH + H+ + 5-Amino-6--5-phosphoribosylaminouracil  (cytosol)
   Genes: CDB46480.1

9. 2,5-diamino-6-ribitylamino-4(3H)-pyrimidinone 5'-phosphate deaminase (rxn10506_c0), EC 3.5.4.-
   2,5-diamino-6-ribitylamino-4(3H)-pyrimidinone 5'-phosphate + H2O + H+ → NH3 + 5-Amino-6--5-phosphoribitylaminouracil  (cytosol)
   Genes: CDB46480.1